GLUTATHIONE METABOLISM in an organism or community that the file does not name
Subsystem of iCHO2291_ec (LewisLabUCSD/iCHO3K), a genome-scale metabolic model of an organism or community that the file does not name. It holds 20 reactions and 18 genes.

- 2 Reduced glutathione + Hydrogen peroxide -> 2 H2O + Oxidized glutathione in the extracellular. glutathione peroxidase (e) (EC 1.11.1.9), encoded by (100766810) or (100764638) or (100766519).
- H2O + Reduced glutathione -> L-cysteinylglycine + L-glutamate(1-) in the extracellular. gamma-glutamyltranspeptidase (extracellular) (EC 3.4.11.4), encoded by 100763802 or 100764088 or 100758668 or 100752303.
- H2O + L-cysteinylglycine -> L-cysteine + Glycine in the extracellular. alanyl aminopeptidase (cys-gly) (e) (EC 3.4.11.2), encoded by 100751632.
- H2O + L-cysteinylglycine -> Glycine + L-cysteine in the cytoplasm. alanyl aminopeptidase (cys-gly) (EC 3.4.11.2), encoded by 100751632.
- ATP(4-) + L-glutamate(1-) + L-cysteine -> H+ + ADP(3-) + phosphate + gamma-L-Glutamyl-L-cysteine in the cytoplasm. Gamma-glutamylcysteine synthetase (EC 6.3.2.2), encoded by 100752019 and 100750530.
- ATP(4-) + Glycine + gamma-L-Glutamyl-L-cysteine -> H+ + ADP(3-) + phosphate + Reduced glutathione in the cytoplasm. glutathione synthetase (EC 6.3.2.3), encoded by 100753200.
- Hydrogen peroxide + 2 Reduced glutathione -> 2 H2O + Oxidized glutathione in the cytoplasm. glutathione peroxidase (EC 1.11.1.9), encoded by (100751356) or (100771188) or (100765235) or (100756109).
- H+ + NADPH(-4) + Oxidized glutathione -> NADP(-3) + 2 Reduced glutathione in the cytoplasm. glutathione oxidoreductase (EC 1.8.1.7), encoded by 100757970.
- H2O [cytoplasm] + ATP(4-) [cytoplasm] + Reduced glutathione [cytoplasm] -> H+ [cytoplasm] + ADP(3-) [cytoplasm] + phosphate [cytoplasm] + Reduced glutathione [mitochondrion]. Glutathione transport into mitochondria, no gene assigned.
- Hydrogen peroxide + 2 Reduced glutathione -> 2 H2O + Oxidized glutathione in the mitochondrion. glutathione peroxidase, mitochondria (EC 1.11.1.9), encoded by 100765235.
- H+ + NADPH(-4) + Oxidized glutathione -> NADP(-3) + 2 Reduced glutathione in the mitochondrion. glutathione oxidoreductase (EC 1.8.1.7), encoded by 100757970.
- NAD(1-) + 2 Reduced glutathione <-> H+ + NADH(2-) + Oxidized glutathione in the mitochondrion. glutathione:NAD+ oxidoreductase (mitochondrial) (EC 1.8.1.7), encoded by 100757970.
- L-alanine [cytoplasm] + Reduced glutathione [cytoplasm] -> L-cysteinylglycine [extracellular] + 5-L-Glutamyl-L-alanine [extracellular]. g-glutamyltransferase (e) (EC 2.3.2.2), encoded by 100763802.
- 5-L-Glutamyl-L-alanine [extracellular] -> L-alanine [cytoplasm] + 5-oxoprolinate [cytoplasm]. gamma-glutamylcyclotransferase (EC 2.3.2.4), encoded by 100774679.
- 2 H2O + ATP(4-) + 5-oxoprolinate -> H+ + ADP(3-) + phosphate + L-glutamate(1-) in the cytoplasm. 5-Oxoproline amidohydrolase (ATP-hydrolysing) (ir) (EC 3.5.2.9), encoded by 100752451.
- NAD(1-) + 2 Reduced glutathione <-> H+ + NADH(2-) + Oxidized glutathione in the cytoplasm. glutathione:NAD+ oxidoreductase (EC 1.8.1.7), encoded by 100757970.
- NAD(1-) + S-(hydroxymethyl)glutathione(1-) <-> H+ + NADH(2-) + S-formylglutathionate(1-) in the cytoplasm. S-(hydroxymethyl)glutathione dehydrogenase (EC 1.1.1.284), no gene assigned.
- H2O + Reduced glutathione -> L-glutamate(1-) + L-cysteinylglycine in the cytoplasm. Gamma glutamyltransferase (EC 3.4.11.4), encoded by 100763802 or 100764088 or 100758668 or 100752303.
- formaldehyde + Reduced glutathione <-> S-(hydroxymethyl)glutathione(1-) in the cytoplasm. S-(hydroxymethyl)glutathione synthase (EC 4.4.1.22), no gene assigned.
- gamma-L-Glutamyl-L-cysteine -> 5-oxoprolinate + L-cysteine in the cytoplasm. (5-L-Glutamyl)-L-amino-acid 5-glutamyltransferase (cyclizing) (EC 2.3.2.4), encoded by 100774679.

Genes: 100751632, 100774679, 100752019, 100750530, 100757970, 100751356, 100771188, 100765235, 100756109, 100766810, 100764638, 100766519, 100753200, 100763802, 100752451, 100764088, 100758668, 100752303